One subsystem of Parabacteroides merdae ATCC 43184 (cgj-tang/MAMBO_MCMC_run), a genome-scale metabolic model of Parabacteroides merdae ATCC 43184: 22 reactions and 13 genes.
The model file names no subsystems; reactions are grouped by the subsystem or pathway that their identifiers have in BiGG, VMH, KEGG or MetaCyc, so a group may be only a fragment of its pathway.

1. dihydroxy-acid dehydratase (2,3-dihydroxy-3-methylbutanoate), EC 4.2.1.9
   (R)-2,3-Dihydroxy-3-methylbutanoate => 3-methyl-2-oxobutanoate + H2O  (cytosol)
   Genes: 411477.4.peg.703

2. 3-methyl-2-oxobutanoate synthase, EC 2.3.3.13, 4.1.3.12
   3-Carboxy-3-hydroxy-4-methylpentanoate + CoA + H+ <=> 3-methyl-2-oxobutanoate + Acetyl-CoA + H2O  (cytosol)
   Genes: 411477.4.peg.709

3. valine transaminase, EC 2.6.1.42
   2-Oxoglutarate + L-valine <=> 3-methyl-2-oxobutanoate + L-glutamate(1-)  (cytosol)
   Genes: 411477.4.peg.2469

4. isoleucine transaminase, EC 2.6.1.42
   2-Oxoglutarate + L-isoleucine <=> 3-methyl-2-oxopentanoate + L-glutamate(1-)  (cytosol)
   Genes: 411477.4.peg.2469

5. leucine transaminase, EC 2.6.1.6
   2-Oxoglutarate + L-leucine <=> 4-methyl-2-oxopentanoate + L-glutamate(1-)  (cytosol)
   Genes: 411477.4.peg.2469

6. citramalate synthase
   Acetyl-CoA + H2O + pyruvate => (R)-2-Methylmalate + CoA + H+  (cytosol)
   Genes: 411477.4.peg.712

7. 3-isopropylmalate dehydrogenase (EC 1.1.1.85)
   3-Carboxy-2-hydroxy-4-methylpentanoate + NAD+ <=> 3-Carboxy-4-methyl-2-oxopentanoate + H+ + NADH  (cytosol)
   Genes: 411477.4.peg.714

8. 2-Oxo-4-methyl-3-carboxypentanoate decarboxylation, EC 1.1.1.85
   3-Carboxy-4-methyl-2-oxopentanoate + H+ => 4-methyl-2-oxopentanoate + CO2  (cytosol)

9. 3-isopropylmalate dehydratase, EC 4.2.1.33
   3-Carboxy-2-hydroxy-4-methylpentanoate <=> 2-Isopropylmaleate + H2O  (cytosol)
   Genes: 411477.4.peg.710 and 411477.4.peg.711

10. 2-isopropylmalate hydratase, EC 4.2.1.33
   2-Isopropylmaleate + H2O <=> 3-Carboxy-3-hydroxy-4-methylpentanoate  (cytosol)
   Genes: 0000000.0.peg.710 and 0000000.0.peg.711

11. ketol-acid reductoisomerase (2,3-dihydroxy-3-methylbutanoate), EC 1.1.1.86
   (R)-2,3-Dihydroxy-3-methylbutanoate + NADP+ <=> (S)-2-Acetolactate + H+ + NADPH  (cytosol)
   Genes: 411477.4.peg.707

12. (S)-2-Acetolactate isomerase, EC 5.4.99.3, 1.1.1.86
   (S)-2-Acetolactate <=> 2-Oxo-3-hydroxyisovalerate  (cytosol)
   Genes: 0000000.0.peg.707

13. ketol-acid reductoisomerase (2,3-dihydroxy-3-methylbutanoate), EC 1.1.1.86
   (R)-2,3-Dihydroxy-3-methylbutanoate + NADP+ <=> 2-Oxo-3-hydroxyisovalerate + H+ + NADPH  (cytosol)
   Genes: 411477.4.peg.707

14. Leucine oxidation by gut bacteria
   2 H2O + 3 L-leucine => CO2 + 2 Isocaproate + Isovalerate, 3-Methylbutanoate + 3 Ammonium  (cytosol)

15. L-threonine deaminase, EC 4.3.1.19
   L-threonine => 2-Oxobutanoate + Ammonium  (cytosol)

16. (S)-2-Aceto-2-hydroxybutanoate pyruvate-lyase (carboxylating), EC 2.2.1.6
   2-Oxobutanoate + Hydroxy ethyl Thiamin diphosphate <=> (S)-2-Aceto-2-hydroxybutanoate + Thiamine diphosphate  (cytosol)
   Genes: 411477.4.peg.704 and 411477.4.peg.705

17. (S)-2-Aceto-2-hydroxybutanoate isomerase, EC 1.1.1.86, 5.4.99.3
   (S)-2-Aceto-2-hydroxybutanoate <=> (R)-3-Hydroxy-3-methyl-2-oxopentanoate  (cytosol)
   Genes: 0000000.0.peg.707

18. (R)-2,3-Dihydroxy-3-methylpentanoate:NADP+ oxidoreductase, EC 1.1.1.86
   (R)-2,3-Dihydroxy-3-methylpentanoate + NADP+ <=> (R)-3-Hydroxy-3-methyl-2-oxopentanoate + H+ + NADPH  (cytosol)
   Genes: 0000000.0.peg.707

19. ketol-acid reductoisomerase (2-Acetolactate), EC 1.1.1.86
   (S)-2-Aceto-2-hydroxybutanoate + H+ + NADPH <=> (R)-2,3-Dihydroxy-3-methylpentanoate + NADP+  (cytosol)
   Genes: 411477.4.peg.707

20. Dihydroxy-acid dehydratase (2,3-dihydroxy-3-methylpentanoate), EC 4.2.1.9
   (R)-2,3-Dihydroxy-3-methylpentanoate => 3-methyl-2-oxopentanoate + H2O  (cytosol)
   Genes: 411477.4.peg.703

21. Lipoamide synthase, EC 1.2.4.1
   S-Acetyldihydrolipoamide + Thiamine diphosphate => Hydroxy ethyl Thiamin diphosphate + lipoamide  (cytosol)

22. Valine oxidation by gut bacteria
   4 H2O + 5 L-valine => CO2 + H+ + 6 Isobutyrate, 2-Methylpropanoate + 5 Ammonium  (cytosol)

Subsystem: Valine, leucine, and isoleucine metabolism